output_orthofinder_from_sf301 (PaulineGHG/aucomana): L-lysine biosynthesis VI
Organism: an organism or community that the file does not name
6 reactions and 8 genes.

- NADP+ + L-aspartate 4-semialdehyde + phosphate ⇌ L-aspartyl-4-phosphate + NADPH + H+ in the cytosol. aspartate-semialdehyde dehydrogenase, encoded by EcHS_A3633.
- L-aspartate + ATP → L-aspartyl-4-phosphate + ADP in the cytosol. aspartokinase III, encoded by (EcHS_A4174) or (EcHS_A0003) or (EcHS_A4263).
- L,L-diaminopimelate ⇌ meso-diaminopimelate in the cytosol. diaminopimelate epimerase, encoded by EcHS_A4034.
- meso-diaminopimelate + H+ → L-lysine + CO2 in the cytosol. diaminopimelate decarboxylase, encoded by EcHS_A2985.
- pyruvate + L-aspartate 4-semialdehyde → (2S,4S)-4-hydroxy-2,3,4,5-tetrahydrodipicolinate + H2O + H+ in the cytosol. dihydrodipicolinate synthase, encoded by EcHS_A2610.
- (2S,4S)-4-hydroxy-2,3,4,5-tetrahydrodipicolinate + NAD(P)H + H+ → (S)-2,3,4,5-tetrahydrodipicolinate + NAD(P)+ + H2O in the cytosol. dihydrodipicolinate reductase, encoded by EcHS_A0033.

Genes: EcHS_A3633, EcHS_A4174, EcHS_A0003, EcHS_A4263, EcHS_A2985, EcHS_A4034, EcHS_A2610, EcHS_A0033